One subsystem of Path2Models BMID000000140494, a genome-scale metabolic model of Marivirga tractuosa (strain ATCC 23168 / DSM 4126 / NBRC 15989 / NCIMB 1408 / VKM B-1430 / H-43): 4 reactions and 3 genes.
The model assigns no subsystems; reactions are grouped by the KEGG pathway of their KEGG reaction, so a group may be only a fragment of its pathway. Arrows are two-way because the pipeline did not curate directions.

1. Donor:hydrogen-peroxide oxidoreductase, EC 1.11.1.21, 1.11.1.7
   4-hydroxycinnamyl alcohol <=> p-hydroxyphenyl lignin  (intracellular)
   Genes: Ftrac_3466
   KEGG R04007

2. Donor:hydrogen-peroxide oxidoreductase, EC 1.11.1.21, 1.11.1.7
   coniferol <=> guaiacyl lignin  (intracellular)
   Genes: Ftrac_3466
   KEGG R02596

3. Donor:hydrogen-peroxide oxidoreductase, EC 1.11.1.21, 1.11.1.7
   sinapyl alcohol <=> syringal lignin  (intracellular)
   Genes: Ftrac_3466
   KEGG R03919

4. beta-D-Glucosyl-2-coumarinate glucohydrolase, EC 3.2.1.21
   H2O + cis-beta-D-glucosyl-2-hydroxycinnamate <=> cis-2-coumarate + D-glucopyranose  (intracellular)
   Genes: Ftrac_0157 or Ftrac_1799
   KEGG R04998

Genes: Ftrac_3466, Ftrac_0157, Ftrac_1799

Subsystem: Phenylpropanoid biosynthesis